lane122s000600_bin.2.o (franciscozorrilla/soil_auxo): Vitamins and Cofactor Biosynthesis
Organism: an organism or community that the file does not name
5 reactions and 2 genes.
The model file names no subsystems; reactions are grouped by the subsystem or pathway that their identifiers have in BiGG, VMH, KEGG or MetaCyc, so a group may be only a fragment of its pathway.

reaction | equation | compartment | EC | gene rule | PMID
ACPS: Acyl Carrier Protein Synthase | Coenzyme A + H2O -> 2 H+ + Pantetheine 4'-phosphate + Adenosine 3',5'-bisphosphate | cytosol | 3.6.1.- | k141_81274_flag_1_multi_2_0000_len_2038_3 | -
HMPK2: Hydroxymethylpyrimidine kinase (CTP) | 4-Amino-5-hydroxymethyl-2-methylpyrimidine + CTP -> 4-Amino-2-methyl-5-phosphomethylpyrimidine + CDP + H+ | cytosol | - | k141_57459_flag_1_multi_3_0000_len_1686_4 | -
HMPK3: Hydroxymethylpyrimidine kinase (UTP) | 4-Amino-5-hydroxymethyl-2-methylpyrimidine + UTP -> 4-Amino-2-methyl-5-phosphomethylpyrimidine + H+ + UDP | cytosol | - | k141_57459_flag_1_multi_3_0000_len_1686_4 | -
HMPK4: Hydroxymethylpyrimidine kinase (GTP) | 4-Amino-5-hydroxymethyl-2-methylpyrimidine + GTP -> 4-Amino-2-methyl-5-phosphomethylpyrimidine + GDP + H+ | cytosol | - | k141_57459_flag_1_multi_3_0000_len_1686_4 | -
PPNCL: Phosphopantothenate-cysteine ligase | D-4'-Phosphopantothenate + CTP + L-Cysteine -> N-((R)-4-Phosphopantothenoyl)-L-cysteine + CDP + H+ + Phosphate | cytosol | 6.3.2.5 | - | -

Genes: k141_81274_flag_1_multi_2_0000_len_2038_3, k141_57459_flag_1_multi_3_0000_len_1686_4